Organism: Homo sapiens
EC: 2.7.1.107
Location: Cytoplasm
General function: Involved in diacylglycerol kinase activity
Specific function: Phosphorylates diacylglycerol (DAG) to generate phosphatidic acid (PA)
Domains: PH (PF00169), C1_1 (PF00130), DAGK_acc (PF00609), DAGK_cat (PF00781), SAM_2 (PF07647)

## Associated metabolites
DG(14:0/14:0/0:0); DG(14:0/14:1(9Z)/0:0); DG(14:0/15:0/0:0); DG(14:0/16:0/0:0); DG(14:0/16:1(9Z)/0:0); DG(14:0/18:0/0:0); DG(14:0/18:1(11Z)/0:0); DG(14:0/18:1(9Z)/0:0); DG(14:0/18:2(9Z,12Z)/0:0); DG(14:0/18:3(6Z,9Z,12Z)/0:0); DG(14:0/18:3(9Z,12Z,15Z)/0:0); DG(14:0/18:4(6Z,9Z,12Z,15Z)/0:0); DG(14:0/20:0/0:0); DG(14:0/20:1(11Z)/0:0); DG(14:0/20:2(11Z,14Z)/0:0); DG(14:0/20:3(5Z,8Z,11Z)/0:0); DG(14:0/20:3(8Z,11Z,14Z)/0:0); DG(14:0/20:4(5Z,8Z,11Z,14Z)/0:0); DG(14:0/20:4(8Z,11Z,14Z,17Z)/0:0); DG(14:0/20:5(5Z,8Z,11Z,14Z,17Z)/0:0); DG(14:0/22:0/0:0); DG(14:0/22:1(13Z)/0:0); DG(14:0/22:2(13Z,16Z)/0:0); DG(14:0/22:4(7Z,10Z,13Z,16Z)/0:0); DG(14:0/22:5(4Z,7Z,10Z,13Z,16Z)/0:0); DG(14:0/22:5(7Z,10Z,13Z,16Z,19Z)/0:0); DG(14:0/22:6(4Z,7Z,10Z,13Z,16Z,19Z)/0:0); DG(14:0/24:0/0:0); DG(14:0/24:1(15Z)/0:0); DG(14:1(9Z)/14:0/0:0); DG(14:1(9Z)/14:1(9Z)/0:0); DG(14:1(9Z)/15:0/0:0); DG(14:1(9Z)/16:0/0:0); DG(14:1(9Z)/16:1(9Z)/0:0); DG(14:1(9Z)/18:0/0:0); DG(14:1(9Z)/18:1(11Z)/0:0); DG(14:1(9Z)/18:1(9Z)/0:0); DG(14:1(9Z)/18:2(9Z,12Z)/0:0); DG(14:1(9Z)/18:3(6Z,9Z,12Z)/0:0); DG(14:1(9Z)/18:3(9Z,12Z,15Z)/0:0); DG(14:1(9Z)/18:4(6Z,9Z,12Z,15Z)/0:0); DG(14:1(9Z)/20:0/0:0); DG(14:1(9Z)/20:1(11Z)/0:0); DG(14:1(9Z)/20:2(11Z,14Z)/0:0); DG(14:1(9Z)/20:3(5Z,8Z,11Z)/0:0); DG(14:1(9Z)/20:3(8Z,11Z,14Z)/0:0); DG(14:1(9Z)/20:4(5Z,8Z,11Z,14Z)/0:0); DG(14:1(9Z)/20:4(8Z,11Z,14Z,17Z)/0:0); DG(14:1(9Z)/20:5(5Z,8Z,11Z,14Z,17Z)/0:0); DG(14:1(9Z)/22:0/0:0); DG(14:1(9Z)/22:1(13Z)/0:0); DG(14:1(9Z)/22:2(13Z,16Z)/0:0); DG(14:1(9Z)/22:4(7Z,10Z,13Z,16Z)/0:0); DG(14:1(9Z)/22:5(4Z,7Z,10Z,13Z,16Z)/0:0); DG(14:1(9Z)/22:5(7Z,10Z,13Z,16Z,19Z)/0:0); DG(14:1(9Z)/22:6(4Z,7Z,10Z,13Z,16Z,19Z)/0:0); DG(14:1(9Z)/24:0/0:0); DG(14:1(9Z)/24:1(15Z)/0:0); DG(15:0/14:0/0:0); DG(15:0/14:1(9Z)/0:0); DG(15:0/15:0/0:0); DG(15:0/16:0/0:0); DG(15:0/16:1(9Z)/0:0); DG(15:0/18:0/0:0); DG(15:0/18:1(11Z)/0:0); DG(15:0/18:1(9Z)/0:0); DG(15:0/18:2(9Z,12Z)/0:0); DG(15:0/18:3(6Z,9Z,12Z)/0:0); DG(15:0/18:3(9Z,12Z,15Z)/0:0); DG(15:0/18:4(6Z,9Z,12Z,15Z)/0:0); DG(15:0/20:0/0:0); DG(15:0/20:1(11Z)/0:0); DG(15:0/20:2(11Z,14Z)/0:0); DG(15:0/20:3(5Z,8Z,11Z)/0:0); DG(15:0/20:3(8Z,11Z,14Z)/0:0); DG(15:0/20:4(5Z,8Z,11Z,14Z)/0:0); DG(15:0/20:4(8Z,11Z,14Z,17Z)/0:0); DG(15:0/20:5(5Z,8Z,11Z,14Z,17Z)/0:0); DG(15:0/22:0/0:0); DG(15:0/22:1(13Z)/0:0); DG(15:0/22:2(13Z,16Z)/0:0); DG(15:0/22:4(7Z,10Z,13Z,16Z)/0:0); DG(15:0/22:5(4Z,7Z,10Z,13Z,16Z)/0:0); DG(15:0/22:5(7Z,10Z,13Z,16Z,19Z)/0:0); DG(15:0/22:6(4Z,7Z,10Z,13Z,16Z,19Z)/0:0); DG(15:0/24:0/0:0); DG(15:0/24:1(15Z)/0:0); DG(16:0/14:0/0:0); DG(16:0/14:1(9Z)/0:0); DG(16:0/15:0/0:0); DG(16:0/16:0/0:0); DG(16:0/16:1(9Z)/0:0); DG(16:0/18:0/0:0); DG(16:0/18:1(11Z)/0:0); DG(16:0/18:1(9Z)/0:0); DG(16:0/18:2(9Z,12Z)/0:0); DG(16:0/18:3(6Z,9Z,12Z)/0:0); DG(16:0/18:3(9Z,12Z,15Z)/0:0); DG(16:0/18:4(6Z,9Z,12Z,15Z)/0:0); DG(16:0/20:0/0:0); DG(16:0/20:1(11Z)/0:0); DG(16:0/20:2(11Z,14Z)/0:0); DG(16:0/20:3(5Z,8Z,11Z)/0:0); DG(16:0/20:3(8Z,11Z,14Z)/0:0); DG(16:0/20:4(5Z,8Z,11Z,14Z)/0:0); DG(16:0/20:4(8Z,11Z,14Z,17Z)/0:0); DG(16:0/20:5(5Z,8Z,11Z,14Z,17Z)/0:0); DG(16:0/22:0/0:0); DG(16:0/22:1(13Z)/0:0); DG(16:0/22:2(13Z,16Z)/0:0); DG(16:0/22:4(7Z,10Z,13Z,16Z)/0:0); DG(16:0/22:5(4Z,7Z,10Z,13Z,16Z)/0:0); DG(16:0/22:5(7Z,10Z,13Z,16Z,19Z)/0:0); DG(16:0/22:6(4Z,7Z,10Z,13Z,16Z,19Z)/0:0); DG(16:0/24:0/0:0); DG(16:0/24:1(15Z)/0:0); DG(16:1(9Z)/14:0/0:0); DG(16:1(9Z)/14:1(9Z)/0:0); DG(16:1(9Z)/15:0/0:0); DG(16:1(9Z)/16:0/0:0); DG(16:1(9Z)/16:1(9Z)/0:0); DG(16:1(9Z)/18:0/0:0); DG(16:1(9Z)/18:1(11Z)/0:0); DG(16:1(9Z)/18:1(9Z)/0:0); DG(16:1(9Z)/18:2(9Z,12Z)/0:0); DG(16:1(9Z)/18:3(6Z,9Z,12Z)/0:0); DG(16:1(9Z)/18:3(9Z,12Z,15Z)/0:0); DG(16:1(9Z)/18:4(6Z,9Z,12Z,15Z)/0:0); DG(16:1(9Z)/20:0/0:0); DG(16:1(9Z)/20:1(11Z)/0:0); DG(16:1(9Z)/20:2(11Z,14Z)/0:0); DG(16:1(9Z)/20:3(5Z,8Z,11Z)/0:0); DG(16:1(9Z)/20:3(8Z,11Z,14Z)/0:0); DG(16:1(9Z)/20:4(5Z,8Z,11Z,14Z)/0:0); DG(16:1(9Z)/20:4(8Z,11Z,14Z,17Z)/0:0); DG(16:1(9Z)/20:5(5Z,8Z,11Z,14Z,17Z)/0:0); DG(16:1(9Z)/22:0/0:0); DG(16:1(9Z)/22:1(13Z)/0:0); DG(16:1(9Z)/22:2(13Z,16Z)/0:0); DG(16:1(9Z)/22:4(7Z,10Z,13Z,16Z)/0:0); DG(16:1(9Z)/22:5(4Z,7Z,10Z,13Z,16Z)/0:0); DG(16:1(9Z)/22:5(7Z,10Z,13Z,16Z,19Z)/0:0); DG(16:1(9Z)/22:6(4Z,7Z,10Z,13Z,16Z,19Z)/0:0); DG(16:1(9Z)/24:0/0:0); DG(16:1(9Z)/24:1(15Z)/0:0); DG(18:0/14:0/0:0); DG(18:0/14:1(9Z)/0:0); DG(18:0/15:0/0:0); DG(18:0/16:0/0:0); DG(18:0/16:1(9Z)/0:0); DG(18:0/18:0/0:0); DG(18:0/18:1(11Z)/0:0); DG(18:0/18:1(9Z)/0:0); DG(18:0/18:2(9Z,12Z)/0:0); DG(18:0/18:3(6Z,9Z,12Z)/0:0); DG(18:0/18:3(9Z,12Z,15Z)/0:0); DG(18:0/18:4(6Z,9Z,12Z,15Z)/0:0); DG(18:0/20:0/0:0); DG(18:0/20:1(11Z)/0:0); DG(18:0/20:2(11Z,14Z)/0:0); DG(18:0/20:3(5Z,8Z,11Z)/0:0); DG(18:0/20:3(8Z,11Z,14Z)/0:0); DG(18:0/20:4(5Z,8Z,11Z,14Z)/0:0); DG(18:0/20:4(8Z,11Z,14Z,17Z)/0:0); DG(18:0/20:5(5Z,8Z,11Z,14Z,17Z)/0:0); DG(18:0/22:0/0:0); DG(18:0/22:1(13Z)/0:0); DG(18:0/22:2(13Z,16Z)/0:0); DG(18:0/22:4(7Z,10Z,13Z,16Z)/0:0); DG(18:0/22:5(4Z,7Z,10Z,13Z,16Z)/0:0); DG(18:0/22:5(7Z,10Z,13Z,16Z,19Z)/0:0); DG(18:0/22:6(4Z,7Z,10Z,13Z,16Z,19Z)/0:0); DG(18:0/24:0/0:0); DG(18:0/24:1(15Z)/0:0); DG(18:1(11Z)/14:0/0:0); DG(18:1(11Z)/14:1(9Z)/0:0); DG(18:1(11Z)/15:0/0:0); DG(18:1(11Z)/16:0/0:0); DG(18:1(11Z)/16:1(9Z)/0:0); DG(18:1(11Z)/18:0/0:0); DG(18:1(11Z)/18:1(11Z)/0:0); DG(18:1(11Z)/18:1(9Z)/0:0); DG(18:1(11Z)/18:2(9Z,12Z)/0:0); DG(18:1(11Z)/18:3(6Z,9Z,12Z)/0:0); DG(18:1(11Z)/18:3(9Z,12Z,15Z)/0:0); DG(18:1(11Z)/18:4(6Z,9Z,12Z,15Z)/0:0); DG(18:1(11Z)/20:0/0:0); DG(18:1(11Z)/20:1(11Z)/0:0); DG(18:1(11Z)/20:2(11Z,14Z)/0:0); DG(18:1(11Z)/20:3(5Z,8Z,11Z)/0:0); DG(18:1(11Z)/20:3(8Z,11Z,14Z)/0:0); DG(18:1(11Z)/20:4(5Z,8Z,11Z,14Z)/0:0); DG(18:1(11Z)/20:4(8Z,11Z,14Z,17Z)/0:0); DG(18:1(11Z)/20:5(5Z,8Z,11Z,14Z,17Z)/0:0); DG(18:1(11Z)/22:0/0:0); DG(18:1(11Z)/22:1(13Z)/0:0); DG(18:1(11Z)/22:2(13Z,16Z)/0:0); DG(18:1(11Z)/22:4(7Z,10Z,13Z,16Z)/0:0); DG(18:1(11Z)/22:5(4Z,7Z,10Z,13Z,16Z)/0:0); DG(18:1(11Z)/22:5(7Z,10Z,13Z,16Z,19Z)/0:0); DG(18:1(11Z)/22:6(4Z,7Z,10Z,13Z,16Z,19Z)/0:0); DG(18:1(11Z)/24:0/0:0); DG(18:1(11Z)/24:1(15Z)/0:0); DG(18:1(9Z)/14:0/0:0); DG(18:1(9Z)/14:1(9Z)/0:0); DG(18:1(9Z)/15:0/0:0); DG(18:1(9Z)/16:0/0:0); DG(18:1(9Z)/16:1(9Z)/0:0); DG(18:1(9Z)/18:0/0:0); DG(18:1(9Z)/18:1(11Z)/0:0); DG(18:1(9Z)/18:1(9Z)/0:0); DG(18:1(9Z)/18:2(9Z,12Z)/0:0); DG(18:1(9Z)/18:3(6Z,9Z,12Z)/0:0); DG(18:1(9Z)/18:3(9Z,12Z,15Z)/0:0); DG(18:1(9Z)/18:4(6Z,9Z,12Z,15Z)/0:0); DG(18:1(9Z)/20:0/0:0); DG(18:1(9Z)/20:1(11Z)/0:0); DG(18:1(9Z)/20:2(11Z,14Z)/0:0); DG(18:1(9Z)/20:3(5Z,8Z,11Z)/0:0); DG(18:1(9Z)/20:3(8Z,11Z,14Z)/0:0); DG(18:1(9Z)/20:4(5Z,8Z,11Z,14Z)/0:0); DG(18:1(9Z)/20:4(8Z,11Z,14Z,17Z)/0:0); DG(18:1(9Z)/20:5(5Z,8Z,11Z,14Z,17Z)/0:0); DG(18:1(9Z)/22:0/0:0); DG(18:1(9Z)/22:1(13Z)/0:0); DG(18:1(9Z)/22:2(13Z,16Z)/0:0); DG(18:1(9Z)/22:4(7Z,10Z,13Z,16Z)/0:0); DG(18:1(9Z)/22:5(4Z,7Z,10Z,13Z,16Z)/0:0); DG(18:1(9Z)/22:5(7Z,10Z,13Z,16Z,19Z)/0:0); DG(18:1(9Z)/22:6(4Z,7Z,10Z,13Z,16Z,19Z)/0:0); DG(18:1(9Z)/24:0/0:0); DG(18:1(9Z)/24:1(15Z)/0:0); DG(18:2(9Z,12Z)/14:0/0:0); DG(18:2(9Z,12Z)/14:1(9Z)/0:0); DG(18:2(9Z,12Z)/15:0/0:0); DG(18:2(9Z,12Z)/16:0/0:0); DG(18:2(9Z,12Z)/16:1(9Z)/0:0); DG(18:2(9Z,12Z)/18:0/0:0); DG(18:2(9Z,12Z)/18:1(11Z)/0:0); DG(18:2(9Z,12Z)/18:1(9Z)/0:0); DG(18:2(9Z,12Z)/18:2(9Z,12Z)/0:0); DG(18:2(9Z,12Z)/18:3(6Z,9Z,12Z)/0:0); DG(18:2(9Z,12Z)/18:3(9Z,12Z,15Z)/0:0); DG(18:2(9Z,12Z)/18:4(6Z,9Z,12Z,15Z)/0:0); DG(18:2(9Z,12Z)/20:0/0:0); DG(18:2(9Z,12Z)/20:1(11Z)/0:0); DG(18:2(9Z,12Z)/20:2(11Z,14Z)/0:0); DG(18:2(9Z,12Z)/20:3(5Z,8Z,11Z)/0:0); DG(18:2(9Z,12Z)/20:3(8Z,11Z,14Z)/0:0); DG(18:2(9Z,12Z)/20:4(5Z,8Z,11Z,14Z)/0:0); DG(18:2(9Z,12Z)/20:4(8Z,11Z,14Z,17Z)/0:0); DG(18:2(9Z,12Z)/20:5(5Z,8Z,11Z,14Z,17Z)/0:0); DG(18:2(9Z,12Z)/22:0/0:0); DG(18:2(9Z,12Z)/22:1(13Z)/0:0); DG(18:2(9Z,12Z)/22:2(13Z,16Z)/0:0); DG(18:2(9Z,12Z)/22:4(7Z,10Z,13Z,16Z)/0:0); DG(18:2(9Z,12Z)/22:5(4Z,7Z,10Z,13Z,16Z)/0:0); DG(18:2(9Z,12Z)/22:5(7Z,10Z,13Z,16Z,19Z)/0:0); DG(18:2(9Z,12Z)/22:6(4Z,7Z,10Z,13Z,16Z,19Z)/0:0); DG(18:2(9Z,12Z)/24:0/0:0); DG(18:2(9Z,12Z)/24:1(15Z)/0:0); DG(18:3(6Z,9Z,12Z)/14:0/0:0); DG(18:3(6Z,9Z,12Z)/14:1(9Z)/0:0); DG(18:3(6Z,9Z,12Z)/15:0/0:0); DG(18:3(6Z,9Z,12Z)/16:0/0:0); DG(18:3(6Z,9Z,12Z)/16:1(9Z)/0:0); DG(18:3(6Z,9Z,12Z)/18:0/0:0); DG(18:3(6Z,9Z,12Z)/18:1(11Z)/0:0); DG(18:3(6Z,9Z,12Z)/18:1(9Z)/0:0); DG(18:3(6Z,9Z,12Z)/18:2(9Z,12Z)/0:0); DG(18:3(6Z,9Z,12Z)/18:3(6Z,9Z,12Z)/0:0); DG(18:3(6Z,9Z,12Z)/18:3(9Z,12Z,15Z)/0:0); DG(18:3(6Z,9Z,12Z)/18:4(6Z,9Z,12Z,15Z)/0:0); DG(18:3(6Z,9Z,12Z)/20:0/0:0); DG(18:3(6Z,9Z,12Z)/20:1(11Z)/0:0); DG(18:3(6Z,9Z,12Z)/20:2(11Z,14Z)/0:0); DG(18:3(6Z,9Z,12Z)/20:3(5Z,8Z,11Z)/0:0); DG(18:3(6Z,9Z,12Z)/20:3(8Z,11Z,14Z)/0:0); DG(18:3(6Z,9Z,12Z)/20:4(5Z,8Z,11Z,14Z)/0:0); DG(18:3(6Z,9Z,12Z)/20:4(8Z,11Z,14Z,17Z)/0:0); DG(18:3(6Z,9Z,12Z)/20:5(5Z,8Z,11Z,14Z,17Z)/0:0); DG(18:3(6Z,9Z,12Z)/22:0/0:0); DG(18:3(6Z,9Z,12Z)/22:1(13Z)/0:0); DG(18:3(6Z,9Z,12Z)/22:2(13Z,16Z)/0:0); DG(18:3(6Z,9Z,12Z)/22:4(7Z,10Z,13Z,16Z)/0:0); DG(18:3(6Z,9Z,12Z)/22:5(4Z,7Z,10Z,13Z,16Z)/0:0); DG(18:3(6Z,9Z,12Z)/22:5(7Z,10Z,13Z,16Z,19Z)/0:0); DG(18:3(6Z,9Z,12Z)/22:6(4Z,7Z,10Z,13Z,16Z,19Z)/0:0); DG(18:3(6Z,9Z,12Z)/24:0/0:0); DG(18:3(6Z,9Z,12Z)/24:1(15Z)/0:0); DG(18:3(9Z,12Z,15Z)/14:0/0:0); DG(18:3(9Z,12Z,15Z)/14:1(9Z)/0:0); DG(18:3(9Z,12Z,15Z)/15:0/0:0); DG(18:3(9Z,12Z,15Z)/16:0/0:0); DG(18:3(9Z,12Z,15Z)/16:1(9Z)/0:0); DG(18:3(9Z,12Z,15Z)/18:0/0:0); DG(18:3(9Z,12Z,15Z)/18:1(11Z)/0:0); DG(18:3(9Z,12Z,15Z)/18:1(9Z)/0:0); DG(18:3(9Z,12Z,15Z)/18:2(9Z,12Z)/0:0); DG(18:3(9Z,12Z,15Z)/18:3(6Z,9Z,12Z)/0:0); DG(18:3(9Z,12Z,15Z)/18:3(9Z,12Z,15Z)/0:0); DG(18:3(9Z,12Z,15Z)/18:4(6Z,9Z,12Z,15Z)/0:0); DG(18:3(9Z,12Z,15Z)/20:0/0:0); DG(18:3(9Z,12Z,15Z)/20:1(11Z)/0:0); DG(18:3(9Z,12Z,15Z)/20:2(11Z,14Z)/0:0); DG(18:3(9Z,12Z,15Z)/20:3(5Z,8Z,11Z)/0:0); DG(18:3(9Z,12Z,15Z)/20:3(8Z,11Z,14Z)/0:0); DG(18:3(9Z,12Z,15Z)/20:4(5Z,8Z,11Z,14Z)/0:0); DG(18:3(9Z,12Z,15Z)/20:4(8Z,11Z,14Z,17Z)/0:0); DG(18:3(9Z,12Z,15Z)/20:5(5Z,8Z,11Z,14Z,17Z)/0:0); DG(18:3(9Z,12Z,15Z)/22:0/0:0); DG(18:3(9Z,12Z,15Z)/22:1(13Z)/0:0); DG(18:3(9Z,12Z,15Z)/22:2(13Z,16Z)/0:0); DG(18:3(9Z,12Z,15Z)/22:4(7Z,10Z,13Z,16Z)/0:0); DG(18:3(9Z,12Z,15Z)/22:5(4Z,7Z,10Z,13Z,16Z)/0:0); DG(18:3(9Z,12Z,15Z)/22:5(7Z,10Z,13Z,16Z,19Z)/0:0); DG(18:3(9Z,12Z,15Z)/22:6(4Z,7Z,10Z,13Z,16Z,19Z)/0:0); DG(18:3(9Z,12Z,15Z)/24:0/0:0); DG(18:3(9Z,12Z,15Z)/24:1(15Z)/0:0); DG(18:4(6Z,9Z,12Z,15Z)/14:0/0:0); DG(18:4(6Z,9Z,12Z,15Z)/14:1(9Z)/0:0); DG(18:4(6Z,9Z,12Z,15Z)/15:0/0:0); DG(18:4(6Z,9Z,12Z,15Z)/16:0/0:0); DG(18:4(6Z,9Z,12Z,15Z)/16:1(9Z)/0:0); DG(18:4(6Z,9Z,12Z,15Z)/18:0/0:0); DG(18:4(6Z,9Z,12Z,15Z)/18:1(11Z)/0:0); DG(18:4(6Z,9Z,12Z,15Z)/18:1(9Z)/0:0); DG(18:4(6Z,9Z,12Z,15Z)/18:2(9Z,12Z)/0:0); DG(18:4(6Z,9Z,12Z,15Z)/18:3(6Z,9Z,12Z)/0:0); DG(18:4(6Z,9Z,12Z,15Z)/18:3(9Z,12Z,15Z)/0:0); DG(18:4(6Z,9Z,12Z,15Z)/18:4(6Z,9Z,12Z,15Z)/0:0); DG(18:4(6Z,9Z,12Z,15Z)/20:0/0:0); DG(18:4(6Z,9Z,12Z,15Z)/20:1(11Z)/0:0); DG(18:4(6Z,9Z,12Z,15Z)/20:2(11Z,14Z)/0:0); DG(18:4(6Z,9Z,12Z,15Z)/20:3(5Z,8Z,11Z)/0:0); DG(18:4(6Z,9Z,12Z,15Z)/20:3(8Z,11Z,14Z)/0:0); DG(18:4(6Z,9Z,12Z,15Z)/20:4(5Z,8Z,11Z,14Z)/0:0); DG(18:4(6Z,9Z,12Z,15Z)/20:4(8Z,11Z,14Z,17Z)/0:0); DG(18:4(6Z,9Z,12Z,15Z)/20:5(5Z,8Z,11Z,14Z,17Z)/0:0); DG(18:4(6Z,9Z,12Z,15Z)/22:0/0:0); DG(18:4(6Z,9Z,12Z,15Z)/22:1(13Z)/0:0); DG(18:4(6Z,9Z,12Z,15Z)/22:2(13Z,16Z)/0:0); DG(18:4(6Z,9Z,12Z,15Z)/22:4(7Z,10Z,13Z,16Z)/0:0); DG(18:4(6Z,9Z,12Z,15Z)/22:5(4Z,7Z,10Z,13Z,16Z)/0:0); DG(18:4(6Z,9Z,12Z,15Z)/22:5(7Z,10Z,13Z,16Z,19Z)/0:0); DG(18:4(6Z,9Z,12Z,15Z)/22:6(4Z,7Z,10Z,13Z,16Z,19Z)/0:0); DG(18:4(6Z,9Z,12Z,15Z)/24:0/0:0); DG(18:4(6Z,9Z,12Z,15Z)/24:1(15Z)/0:0); DG(20:0/14:0/0:0); DG(20:0/14:1(9Z)/0:0); DG(20:0/15:0/0:0); DG(20:0/16:0/0:0); DG(20:0/16:1(9Z)/0:0); DG(20:0/18:0/0:0); DG(20:0/18:1(11Z)/0:0); DG(20:0/18:1(9Z)/0:0); DG(20:0/18:2(9Z,12Z)/0:0); DG(20:0/18:3(6Z,9Z,12Z)/0:0); DG(20:0/18:3(9Z,12Z,15Z)/0:0); DG(20:0/18:4(6Z,9Z,12Z,15Z)/0:0); DG(20:0/20:0/0:0); DG(20:0/20:1(11Z)/0:0); DG(20:0/20:2(11Z,14Z)/0:0); DG(20:0/20:3(5Z,8Z,11Z)/0:0); DG(20:0/20:3(8Z,11Z,14Z)/0:0); DG(20:0/20:4(5Z,8Z,11Z,14Z)/0:0); DG(20:0/20:4(8Z,11Z,14Z,17Z)/0:0); DG(20:0/20:5(5Z,8Z,11Z,14Z,17Z)/0:0); DG(20:0/22:0/0:0); DG(20:0/22:1(13Z)/0:0); DG(20:0/22:2(13Z,16Z)/0:0); DG(20:0/22:4(7Z,10Z,13Z,16Z)/0:0); DG(20:0/22:5(4Z,7Z,10Z,13Z,16Z)/0:0); DG(20:0/22:5(7Z,10Z,13Z,16Z,19Z)/0:0); DG(20:0/22:6(4Z,7Z,10Z,13Z,16Z,19Z)/0:0); DG(20:0/24:0/0:0); DG(20:0/24:1(15Z)/0:0); DG(20:1(11Z)/14:0/0:0); DG(20:1(11Z)/14:1(9Z)/0:0); DG(20:1(11Z)/15:0/0:0); DG(20:1(11Z)/16:0/0:0); DG(20:1(11Z)/16:1(9Z)/0:0); DG(20:1(11Z)/18:0/0:0); DG(20:1(11Z)/18:1(11Z)/0:0); DG(20:1(11Z)/18:1(9Z)/0:0); DG(20:1(11Z)/18:2(9Z,12Z)/0:0); DG(20:1(11Z)/18:3(6Z,9Z,12Z)/0:0); DG(20:1(11Z)/18:3(9Z,12Z,15Z)/0:0); DG(20:1(11Z)/18:4(6Z,9Z,12Z,15Z)/0:0); DG(20:1(11Z)/20:0/0:0); DG(20:1(11Z)/20:1(11Z)/0:0); DG(20:1(11Z)/20:2(11Z,14Z)/0:0); DG(20:1(11Z)/20:3(5Z,8Z,11Z)/0:0); DG(20:1(11Z)/20:3(8Z,11Z,14Z)/0:0); DG(20:1(11Z)/20:4(5Z,8Z,11Z,14Z)/0:0); DG(20:1(11Z)/20:4(8Z,11Z,14Z,17Z)/0:0); DG(20:1(11Z)/20:5(5Z,8Z,11Z,14Z,17Z)/0:0); DG(20:1(11Z)/22:0/0:0); DG(20:1(11Z)/22:1(13Z)/0:0); DG(20:1(11Z)/22:2(13Z,16Z)/0:0); DG(20:1(11Z)/22:4(7Z,10Z,13Z,16Z)/0:0); DG(20:1(11Z)/22:5(4Z,7Z,10Z,13Z,16Z)/0:0); DG(20:1(11Z)/22:5(7Z,10Z,13Z,16Z,19Z)/0:0); DG(20:1(11Z)/22:6(4Z,7Z,10Z,13Z,16Z,19Z)/0:0); DG(20:1(11Z)/24:0/0:0); DG(20:1(11Z)/24:1(15Z)/0:0); DG(20:2(11Z,14Z)/14:0/0:0); DG(20:2(11Z,14Z)/14:1(9Z)/0:0); DG(20:2(11Z,14Z)/15:0/0:0); DG(20:2(11Z,14Z)/16:0/0:0); DG(20:2(11Z,14Z)/16:1(9Z)/0:0); DG(20:2(11Z,14Z)/18:0/0:0); DG(20:2(11Z,14Z)/18:1(11Z)/0:0); DG(20:2(11Z,14Z)/18:1(9Z)/0:0); DG(20:2(11Z,14Z)/18:2(9Z,12Z)/0:0); DG(20:2(11Z,14Z)/18:3(6Z,9Z,12Z)/0:0); DG(20:2(11Z,14Z)/18:3(9Z,12Z,15Z)/0:0); DG(20:2(11Z,14Z)/18:4(6Z,9Z,12Z,15Z)/0:0); DG(20:2(11Z,14Z)/20:0/0:0); DG(20:2(11Z,14Z)/20:1(11Z)/0:0); DG(20:2(11Z,14Z)/20:2(11Z,14Z)/0:0); DG(20:2(11Z,14Z)/20:3(5Z,8Z,11Z)/0:0); DG(20:2(11Z,14Z)/20:3(8Z,11Z,14Z)/0:0); DG(20:2(11Z,14Z)/20:4(5Z,8Z,11Z,14Z)/0:0); DG(20:2(11Z,14Z)/20:4(8Z,11Z,14Z,17Z)/0:0); DG(20:2(11Z,14Z)/20:5(5Z,8Z,11Z,14Z,17Z)/0:0); DG(20:2(11Z,14Z)/22:0/0:0); DG(20:2(11Z,14Z)/22:1(13Z)/0:0); DG(20:2(11Z,14Z)/22:2(13Z,16Z)/0:0); DG(20:2(11Z,14Z)/22:4(7Z,10Z,13Z,16Z)/0:0); DG(20:2(11Z,14Z)/22:5(4Z,7Z,10Z,13Z,16Z)/0:0); DG(20:2(11Z,14Z)/22:5(7Z,10Z,13Z,16Z,19Z)/0:0); DG(20:2(11Z,14Z)/22:6(4Z,7Z,10Z,13Z,16Z,19Z)/0:0); DG(20:2(11Z,14Z)/24:0/0:0); DG(20:2(11Z,14Z)/24:1(15Z)/0:0); DG(20:3(5Z,8Z,11Z)/14:0/0:0); DG(20:3(5Z,8Z,11Z)/14:1(9Z)/0:0); DG(20:3(5Z,8Z,11Z)/15:0/0:0); DG(20:3(5Z,8Z,11Z)/16:0/0:0); DG(20:3(5Z,8Z,11Z)/16:1(9Z)/0:0); DG(20:3(5Z,8Z,11Z)/18:0/0:0); DG(20:3(5Z,8Z,11Z)/18:1(11Z)/0:0); DG(20:3(5Z,8Z,11Z)/18:1(9Z)/0:0); DG(20:3(5Z,8Z,11Z)/18:2(9Z,12Z)/0:0); DG(20:3(5Z,8Z,11Z)/18:3(6Z,9Z,12Z)/0:0); DG(20:3(5Z,8Z,11Z)/18:3(9Z,12Z,15Z)/0:0); DG(20:3(5Z,8Z,11Z)/18:4(6Z,9Z,12Z,15Z)/0:0); DG(20:3(5Z,8Z,11Z)/20:0/0:0); DG(20:3(5Z,8Z,11Z)/20:1(11Z)/0:0); DG(20:3(5Z,8Z,11Z)/20:2(11Z,14Z)/0:0); DG(20:3(5Z,8Z,11Z)/20:3(5Z,8Z,11Z)/0:0); DG(20:3(5Z,8Z,11Z)/20:3(8Z,11Z,14Z)/0:0); DG(20:3(5Z,8Z,11Z)/20:4(5Z,8Z,11Z,14Z)/0:0); DG(20:3(5Z,8Z,11Z)/20:4(8Z,11Z,14Z,17Z)/0:0); DG(20:3(5Z,8Z,11Z)/20:5(5Z,8Z,11Z,14Z,17Z)/0:0); DG(20:3(5Z,8Z,11Z)/22:0/0:0); DG(20:3(5Z,8Z,11Z)/22:1(13Z)/0:0); DG(20:3(5Z,8Z,11Z)/22:2(13Z,16Z)/0:0); DG(20:3(5Z,8Z,11Z)/22:4(7Z,10Z,13Z,16Z)/0:0); DG(20:3(5Z,8Z,11Z)/22:5(4Z,7Z,10Z,13Z,16Z)/0:0); DG(20:3(5Z,8Z,11Z)/22:5(7Z,10Z,13Z,16Z,19Z)/0:0); DG(20:3(5Z,8Z,11Z)/22:6(4Z,7Z,10Z,13Z,16Z,19Z)/0:0); DG(20:3(5Z,8Z,11Z)/24:0/0:0); DG(20:3(5Z,8Z,11Z)/24:1(15Z)/0:0); DG(20:3(8Z,11Z,14Z)/14:0/0:0); DG(20:3(8Z,11Z,14Z)/14:1(9Z)/0:0); DG(20:3(8Z,11Z,14Z)/15:0/0:0); DG(20:3(8Z,11Z,14Z)/16:0/0:0); DG(20:3(8Z,11Z,14Z)/16:1(9Z)/0:0); DG(20:3(8Z,11Z,14Z)/18:0/0:0); DG(20:3(8Z,11Z,14Z)/18:1(11Z)/0:0); DG(20:3(8Z,11Z,14Z)/18:1(9Z)/0:0); DG(20:3(8Z,11Z,14Z)/18:2(9Z,12Z)/0:0); DG(20:3(8Z,11Z,14Z)/18:3(6Z,9Z,12Z)/0:0); DG(20:3(8Z,11Z,14Z)/18:3(9Z,12Z,15Z)/0:0); DG(20:3(8Z,11Z,14Z)/18:4(6Z,9Z,12Z,15Z)/0:0); DG(20:3(8Z,11Z,14Z)/20:0/0:0); DG(20:3(8Z,11Z,14Z)/20:1(11Z)/0:0); DG(20:3(8Z,11Z,14Z)/20:2(11Z,14Z)/0:0); DG(20:3(8Z,11Z,14Z)/20:3(5Z,8Z,11Z)/0:0); DG(20:3(8Z,11Z,14Z)/20:3(8Z,11Z,14Z)/0:0); DG(20:3(8Z,11Z,14Z)/20:4(5Z,8Z,11Z,14Z)/0:0); DG(20:3(8Z,11Z,14Z)/20:4(8Z,11Z,14Z,17Z)/0:0); DG(20:3(8Z,11Z,14Z)/20:5(5Z,8Z,11Z,14Z,17Z)/0:0); DG(20:3(8Z,11Z,14Z)/22:0/0:0); DG(20:3(8Z,11Z,14Z)/22:1(13Z)/0:0); DG(20:3(8Z,11Z,14Z)/22:2(13Z,16Z)/0:0); DG(20:3(8Z,11Z,14Z)/22:4(7Z,10Z,13Z,16Z)/0:0); DG(20:3(8Z,11Z,14Z)/22:5(4Z,7Z,10Z,13Z,16Z)/0:0); DG(20:3(8Z,11Z,14Z)/22:5(7Z,10Z,13Z,16Z,19Z)/0:0); DG(20:3(8Z,11Z,14Z)/22:6(4Z,7Z,10Z,13Z,16Z,19Z)/0:0); DG(20:3(8Z,11Z,14Z)/24:0/0:0); DG(20:3(8Z,11Z,14Z)/24:1(15Z)/0:0); DG(20:4(5Z,8Z,11Z,14Z)/14:0/0:0); DG(20:4(5Z,8Z,11Z,14Z)/14:1(9Z)/0:0); DG(20:4(5Z,8Z,11Z,14Z)/15:0/0:0); DG(20:4(5Z,8Z,11Z,14Z)/16:0/0:0); DG(20:4(5Z,8Z,11Z,14Z)/16:1(9Z)/0:0); DG(20:4(5Z,8Z,11Z,14Z)/18:0/0:0); DG(20:4(5Z,8Z,11Z,14Z)/18:1(11Z)/0:0); DG(20:4(5Z,8Z,11Z,14Z)/18:1(9Z)/0:0); DG(20:4(5Z,8Z,11Z,14Z)/18:2(9Z,12Z)/0:0); DG(20:4(5Z,8Z,11Z,14Z)/18:3(6Z,9Z,12Z)/0:0); DG(20:4(5Z,8Z,11Z,14Z)/18:3(9Z,12Z,15Z)/0:0); DG(20:4(5Z,8Z,11Z,14Z)/18:4(6Z,9Z,12Z,15Z)/0:0); DG(20:4(5Z,8Z,11Z,14Z)/20:0/0:0); DG(20:4(5Z,8Z,11Z,14Z)/20:1(11Z)/0:0); DG(20:4(5Z,8Z,11Z,14Z)/20:2(11Z,14Z)/0:0); DG(20:4(5Z,8Z,11Z,14Z)/20:3(5Z,8Z,11Z)/0:0); DG(20:4(5Z,8Z,11Z,14Z)/20:3(8Z,11Z,14Z)/0:0); DG(20:4(5Z,8Z,11Z,14Z)/20:4(5Z,8Z,11Z,14Z)/0:0); DG(20:4(5Z,8Z,11Z,14Z)/20:4(8Z,11Z,14Z,17Z)/0:0); DG(20:4(5Z,8Z,11Z,14Z)/20:5(5Z,8Z,11Z,14Z,17Z)/0:0); DG(20:4(5Z,8Z,11Z,14Z)/22:0/0:0); DG(20:4(5Z,8Z,11Z,14Z)/22:1(13Z)/0:0); DG(20:4(5Z,8Z,11Z,14Z)/22:2(13Z,16Z)/0:0); DG(20:4(5Z,8Z,11Z,14Z)/22:4(7Z,10Z,13Z,16Z)/0:0); DG(20:4(5Z,8Z,11Z,14Z)/22:5(4Z,7Z,10Z,13Z,16Z)/0:0); DG(20:4(5Z,8Z,11Z,14Z)/22:5(7Z,10Z,13Z,16Z,19Z)/0:0); DG(20:4(5Z,8Z,11Z,14Z)/22:6(4Z,7Z,10Z,13Z,16Z,19Z)/0:0); DG(20:4(5Z,8Z,11Z,14Z)/24:0/0:0); DG(20:4(5Z,8Z,11Z,14Z)/24:1(15Z)/0:0); DG(20:4(8Z,11Z,14Z,17Z)/14:0/0:0); DG(20:4(8Z,11Z,14Z,17Z)/14:1(9Z)/0:0); DG(20:4(8Z,11Z,14Z,17Z)/15:0/0:0); DG(20:4(8Z,11Z,14Z,17Z)/16:0/0:0); DG(20:4(8Z,11Z,14Z,17Z)/16:1(9Z)/0:0); DG(20:4(8Z,11Z,14Z,17Z)/18:0/0:0); DG(20:4(8Z,11Z,14Z,17Z)/18:1(11Z)/0:0); DG(20:4(8Z,11Z,14Z,17Z)/18:1(9Z)/0:0); DG(20:4(8Z,11Z,14Z,17Z)/18:2(9Z,12Z)/0:0); DG(20:4(8Z,11Z,14Z,17Z)/18:3(6Z,9Z,12Z)/0:0); DG(20:4(8Z,11Z,14Z,17Z)/18:3(9Z,12Z,15Z)/0:0); DG(20:4(8Z,11Z,14Z,17Z)/18:4(6Z,9Z,12Z,15Z)/0:0); DG(20:4(8Z,11Z,14Z,17Z)/20:0/0:0); DG(20:4(8Z,11Z,14Z,17Z)/20:1(11Z)/0:0); DG(20:4(8Z,11Z,14Z,17Z)/20:2(11Z,14Z)/0:0); DG(20:4(8Z,11Z,14Z,17Z)/20:3(5Z,8Z,11Z)/0:0); DG(20:4(8Z,11Z,14Z,17Z)/20:3(8Z,11Z,14Z)/0:0); DG(20:4(8Z,11Z,14Z,17Z)/20:4(5Z,8Z,11Z,14Z)/0:0); DG(20:4(8Z,11Z,14Z,17Z)/20:4(8Z,11Z,14Z,17Z)/0:0); DG(20:4(8Z,11Z,14Z,17Z)/20:5(5Z,8Z,11Z,14Z,17Z)/0:0); DG(20:4(8Z,11Z,14Z,17Z)/22:0/0:0); DG(20:4(8Z,11Z,14Z,17Z)/22:1(13Z)/0:0); DG(20:4(8Z,11Z,14Z,17Z)/22:2(13Z,16Z)/0:0); DG(20:4(8Z,11Z,14Z,17Z)/22:4(7Z,10Z,13Z,16Z)/0:0); DG(20:4(8Z,11Z,14Z,17Z)/22:5(4Z,7Z,10Z,13Z,16Z)/0:0); DG(20:4(8Z,11Z,14Z,17Z)/22:5(7Z,10Z,13Z,16Z,19Z)/0:0); DG(20:4(8Z,11Z,14Z,17Z)/22:6(4Z,7Z,10Z,13Z,16Z,19Z)/0:0); DG(20:4(8Z,11Z,14Z,17Z)/24:0/0:0); DG(20:4(8Z,11Z,14Z,17Z)/24:1(15Z)/0:0); DG(20:5(5Z,8Z,11Z,14Z,17Z)/14:0/0:0); DG(20:5(5Z,8Z,11Z,14Z,17Z)/14:1(9Z)/0:0); DG(20:5(5Z,8Z,11Z,14Z,17Z)/15:0/0:0); DG(20:5(5Z,8Z,11Z,14Z,17Z)/16:0/0:0); DG(20:5(5Z,8Z,11Z,14Z,17Z)/16:1(9Z)/0:0); DG(20:5(5Z,8Z,11Z,14Z,17Z)/18:0/0:0); DG(20:5(5Z,8Z,11Z,14Z,17Z)/18:1(11Z)/0:0); DG(20:5(5Z,8Z,11Z,14Z,17Z)/18:1(9Z)/0:0); DG(20:5(5Z,8Z,11Z,14Z,17Z)/18:2(9Z,12Z)/0:0); DG(20:5(5Z,8Z,11Z,14Z,17Z)/18:3(6Z,9Z,12Z)/0:0); DG(20:5(5Z,8Z,11Z,14Z,17Z)/18:3(9Z,12Z,15Z)/0:0); DG(20:5(5Z,8Z,11Z,14Z,17Z)/18:4(6Z,9Z,12Z,15Z)/0:0); DG(20:5(5Z,8Z,11Z,14Z,17Z)/20:0/0:0); DG(20:5(5Z,8Z,11Z,14Z,17Z)/20:1(11Z)/0:0); DG(20:5(5Z,8Z,11Z,14Z,17Z)/20:2(11Z,14Z)/0:0); DG(20:5(5Z,8Z,11Z,14Z,17Z)/20:3(5Z,8Z,11Z)/0:0); DG(20:5(5Z,8Z,11Z,14Z,17Z)/20:3(8Z,11Z,14Z)/0:0); DG(20:5(5Z,8Z,11Z,14Z,17Z)/20:4(5Z,8Z,11Z,14Z)/0:0); DG(20:5(5Z,8Z,11Z,14Z,17Z)/20:4(8Z,11Z,14Z,17Z)/0:0); DG(20:5(5Z,8Z,11Z,14Z,17Z)/20:5(5Z,8Z,11Z,14Z,17Z)/0:0); DG(20:5(5Z,8Z,11Z,14Z,17Z)/22:0/0:0); DG(20:5(5Z,8Z,11Z,14Z,17Z)/22:1(13Z)/0:0); DG(20:5(5Z,8Z,11Z,14Z,17Z)/22:2(13Z,16Z)/0:0); DG(20:5(5Z,8Z,11Z,14Z,17Z)/22:4(7Z,10Z,13Z,16Z)/0:0); DG(20:5(5Z,8Z,11Z,14Z,17Z)/22:5(4Z,7Z,10Z,13Z,16Z)/0:0); DG(20:5(5Z,8Z,11Z,14Z,17Z)/22:5(7Z,10Z,13Z,16Z,19Z)/0:0); DG(20:5(5Z,8Z,11Z,14Z,17Z)/22:6(4Z,7Z,10Z,13Z,16Z,19Z)/0:0); DG(20:5(5Z,8Z,11Z,14Z,17Z)/24:0/0:0); DG(20:5(5Z,8Z,11Z,14Z,17Z)/24:1(15Z)/0:0); DG(22:0/14:0/0:0); DG(22:0/14:1(9Z)/0:0); DG(22:0/15:0/0:0); DG(22:0/16:0/0:0); DG(22:0/16:1(9Z)/0:0); DG(22:0/18:0/0:0); DG(22:0/18:1(11Z)/0:0); DG(22:0/18:1(9Z)/0:0); DG(22:0/18:2(9Z,12Z)/0:0); DG(22:0/18:3(6Z,9Z,12Z)/0:0); DG(22:0/18:3(9Z,12Z,15Z)/0:0); DG(22:0/18:4(6Z,9Z,12Z,15Z)/0:0); DG(22:0/20:0/0:0); DG(22:0/20:1(11Z)/0:0); DG(22:0/20:2(11Z,14Z)/0:0); DG(22:0/20:3(5Z,8Z,11Z)/0:0); DG(22:0/20:3(8Z,11Z,14Z)/0:0); DG(22:0/20:4(5Z,8Z,11Z,14Z)/0:0); DG(22:0/20:4(8Z,11Z,14Z,17Z)/0:0); DG(22:0/20:5(5Z,8Z,11Z,14Z,17Z)/0:0); DG(22:0/22:0/0:0); DG(22:0/22:1(13Z)/0:0); DG(22:0/22:2(13Z,16Z)/0:0); DG(22:0/22:4(7Z,10Z,13Z,16Z)/0:0); DG(22:0/22:5(4Z,7Z,10Z,13Z,16Z)/0:0); DG(22:0/22:5(7Z,10Z,13Z,16Z,19Z)/0:0); DG(22:0/22:6(4Z,7Z,10Z,13Z,16Z,19Z)/0:0); DG(22:0/24:0/0:0); DG(22:0/24:1(15Z)/0:0); DG(22:1(13Z)/14:0/0:0); DG(22:1(13Z)/14:1(9Z)/0:0); DG(22:1(13Z)/15:0/0:0); DG(22:1(13Z)/16:0/0:0); DG(22:1(13Z)/16:1(9Z)/0:0); DG(22:1(13Z)/18:0/0:0); DG(22:1(13Z)/18:1(11Z)/0:0); DG(22:1(13Z)/18:1(9Z)/0:0); DG(22:1(13Z)/18:2(9Z,12Z)/0:0); DG(22:1(13Z)/18:3(6Z,9Z,12Z)/0:0); DG(22:1(13Z)/18:3(9Z,12Z,15Z)/0:0); DG(22:1(13Z)/18:4(6Z,9Z,12Z,15Z)/0:0); DG(22:1(13Z)/20:0/0:0); DG(22:1(13Z)/20:1(11Z)/0:0); DG(22:1(13Z)/20:2(11Z,14Z)/0:0); DG(22:1(13Z)/20:3(5Z,8Z,11Z)/0:0); DG(22:1(13Z)/20:3(8Z,11Z,14Z)/0:0); DG(22:1(13Z)/20:4(5Z,8Z,11Z,14Z)/0:0); DG(22:1(13Z)/20:4(8Z,11Z,14Z,17Z)/0:0); DG(22:1(13Z)/20:5(5Z,8Z,11Z,14Z,17Z)/0:0); DG(22:1(13Z)/22:0/0:0); DG(22:1(13Z)/22:1(13Z)/0:0); DG(22:1(13Z)/22:2(13Z,16Z)/0:0); DG(22:1(13Z)/22:4(7Z,10Z,13Z,16Z)/0:0); DG(22:1(13Z)/22:5(4Z,7Z,10Z,13Z,16Z)/0:0); DG(22:1(13Z)/22:5(7Z,10Z,13Z,16Z,19Z)/0:0); DG(22:1(13Z)/22:6(4Z,7Z,10Z,13Z,16Z,19Z)/0:0); DG(22:1(13Z)/24:0/0:0); DG(22:1(13Z)/24:1(15Z)/0:0); DG(22:2(13Z,16Z)/14:0/0:0); DG(22:2(13Z,16Z)/14:1(9Z)/0:0); DG(22:2(13Z,16Z)/15:0/0:0); DG(22:2(13Z,16Z)/16:0/0:0); DG(22:2(13Z,16Z)/16:1(9Z)/0:0); DG(22:2(13Z,16Z)/18:0/0:0); DG(22:2(13Z,16Z)/18:1(11Z)/0:0); DG(22:2(13Z,16Z)/18:1(9Z)/0:0); DG(22:2(13Z,16Z)/18:2(9Z,12Z)/0:0); DG(22:2(13Z,16Z)/18:3(6Z,9Z,12Z)/0:0); DG(22:2(13Z,16Z)/18:3(9Z,12Z,15Z)/0:0); DG(22:2(13Z,16Z)/18:4(6Z,9Z,12Z,15Z)/0:0); DG(22:2(13Z,16Z)/20:0/0:0); DG(22:2(13Z,16Z)/20:1(11Z)/0:0); DG(22:2(13Z,16Z)/20:2(11Z,14Z)/0:0); DG(22:2(13Z,16Z)/20:3(5Z,8Z,11Z)/0:0); DG(22:2(13Z,16Z)/20:3(8Z,11Z,14Z)/0:0); DG(22:2(13Z,16Z)/20:4(5Z,8Z,11Z,14Z)/0:0); DG(22:2(13Z,16Z)/20:4(8Z,11Z,14Z,17Z)/0:0); DG(22:2(13Z,16Z)/20:5(5Z,8Z,11Z,14Z,17Z)/0:0); DG(22:2(13Z,16Z)/22:0/0:0); DG(22:2(13Z,16Z)/22:1(13Z)/0:0); DG(22:2(13Z,16Z)/22:2(13Z,16Z)/0:0); DG(22:2(13Z,16Z)/22:4(7Z,10Z,13Z,16Z)/0:0); DG(22:2(13Z,16Z)/22:5(4Z,7Z,10Z,13Z,16Z)/0:0); DG(22:2(13Z,16Z)/22:5(7Z,10Z,13Z,16Z,19Z)/0:0); DG(22:2(13Z,16Z)/22:6(4Z,7Z,10Z,13Z,16Z,19Z)/0:0); DG(22:2(13Z,16Z)/24:0/0:0); DG(22:2(13Z,16Z)/24:1(15Z)/0:0); DG(22:4(7Z,10Z,13Z,16Z)/14:0/0:0); DG(22:4(7Z,10Z,13Z,16Z)/14:1(9Z)/0:0); DG(22:4(7Z,10Z,13Z,16Z)/15:0/0:0); DG(22:4(7Z,10Z,13Z,16Z)/16:0/0:0); DG(22:4(7Z,10Z,13Z,16Z)/16:1(9Z)/0:0); DG(22:4(7Z,10Z,13Z,16Z)/18:0/0:0); DG(22:4(7Z,10Z,13Z,16Z)/18:1(11Z)/0:0); DG(22:4(7Z,10Z,13Z,16Z)/18:1(9Z)/0:0); DG(22:4(7Z,10Z,13Z,16Z)/18:2(9Z,12Z)/0:0); DG(22:4(7Z,10Z,13Z,16Z)/18:3(6Z,9Z,12Z)/0:0); DG(22:4(7Z,10Z,13Z,16Z)/18:3(9Z,12Z,15Z)/0:0); DG(22:4(7Z,10Z,13Z,16Z)/18:4(6Z,9Z,12Z,15Z)/0:0); DG(22:4(7Z,10Z,13Z,16Z)/20:0/0:0)

Protein: Diacylglycerol kinase eta (gene DGKH, UniProt Q86XP1, HMDBP04232, locus 13q14.11); also called DAG kinase eta, DGK-eta, Diglyceride kinase eta (part 1 of 13)